A KEGG organism pathway
Organism: Helicobacter pylori XZ274 (Prokaryotes > Bacteria > Campylobacterota > Helicobacter)
Derived from the reference map by orthology, which does not show that the pathway is active here.

[Genes]
- dnaE (MWE_1644): DNA polymerase III subunit alpha [K02337; EC 2.7.7.7]
- MWE_0787: DNA polymerase III subunits gamma and tau [K02343; EC 2.7.7.7]
- MWE_1432: DNA polymerase III subunit delta' [K02341; EC 2.7.7.7]
- MWE_1453: DNA polymerase III subunit delta [K02340; EC 2.7.7.7]
- dnaN (MWE_1024): DNA polymerase III subunit beta [K02338; EC 2.7.7.7]
- MWE_0052: replicative DNA helicase [K02314; EC 5.6.2.3]
- dnaG (MWE_0016): DNA primase [K02316; EC 2.7.7.101]
- rnhA (MWE_0845): ribonuclease H [K03469; EC 3.1.26.4]
- rnhB (MWE_1530): ribonuclease HII [K03470; EC 3.1.26.4]
- ligA (MWE_0900): NAD-dependent DNA ligase LigA [K01972; EC 6.5.1.2]

This pathway is DNA replication - Helicobacter pylori XZ274.
KEGG pathway hey03030
Class: Genetic Information Processing > Replication and repair
